One subsystem of Path2Models BMID000000140935, a genome-scale metabolic model of Oceanobacillus iheyensis (strain DSM 14371 / JCM 11309 / KCTC 3954 / HTE831): 26 reactions and 41 genes.
The model assigns no subsystems; reactions are grouped by the KEGG pathway of their KEGG reaction, so a group may be only a fragment of its pathway. Arrows are two-way because the pipeline did not curate directions.

- H(+) + oxalatosuccinate(3-) <-> CO(2) + 2-oxoglutarate in the intracellular. oxalosuccinate carboxy-lyase (2-oxoglutarate-forming) (EC 1.1.1.41, 1.1.1.42, 4.1.1.-), encoded by OB2167.
- 2 H(+) + 2-oxoglutarate + Thiamine diphosphate <-> CO(2) + 3-Carboxy-1-hydroxypropyl-ThPP in the intracellular. R00621 (EC 1.2.4.2), encoded by OB1089 or OB1090 or OB1415 or OB1867.
- [Dihydrolipoyllysine-residue succinyltransferase] S-succinyldihydrolipoyllysine + Thiamine diphosphate <-> 3-Carboxy-1-hydroxypropyl-ThPP + Enzyme N6-(lipoyl)lysine in the intracellular. R03316 (EC 1.2.4.2), encoded by OB1089 or OB1090 or OB1415 or OB1867.
- H(+) + [Dihydrolipoyllysine-residue acetyltransferase] S-acetyldihydrolipoyllysine + Thiamine diphosphate <-> 2-Hydroxyethyl-ThPP + Enzyme N6-(lipoyl)lysine in the intracellular. R03270 (EC 1.2.4.1), encoded by OB1412 or OB1413 or OB2876 or OB2877 or OB1414 or OB1415 or OB1867 or OB2875.
- H(+) + H(+) + pyruvate + Thiamine diphosphate <-> CO(2) + 2-Hydroxyethyl-ThPP in the intracellular. pyruvate:thiamin diphosphate acetaldehydetransferase (decarboxylating) (EC 1.2.4.1, 2.2.1.6, 4.1.1.1), encoded by OB1412 or OB1413 or OB2876 or OB2877 or OB2281 or OB2622 or OB2623 or OB3237 or OB1414 or OB1415 or OB1867 or OB2875 or MetaCyc_GI2A_1494_MONOMER or MetaCyc_GI2A_1495_MONOMER or MetaCyc_GI2A_2966_MONOMER or MetaCyc_GI2A_2967_MONOMER.
- CO(2) + ADP + phosphoenolpyruvate <-> ATP + oxaloacetate in the intracellular. ATP:oxaloacetate carboxy-lyase (transphosphorylating;phosphoenolpyruvate-forming) (EC 4.1.1.49), encoded by OB2315 or MetaCyc_GI2A_2398_MONOMER.
- H2O + acetyl-CoA(4-) + oxaloacetate <-> H(+) + CoA + citrate in the intracellular. acetyl-CoA:oxaloacetate C-acetyltransferase (thioester-hydrolysing) (EC 2.3.3.1, 2.3.3.3, 4.1.3.7), encoded by OB2168 or OB2269 or MetaCyc_GI2A_2348_MONOMER.
- H2O + cis-aconitate(3-) <-> citrate in the intracellular. citrate hydro-lyase (cis-aconitate-forming) (EC 4.2.1.3, 4.2.1.4), encoded by OB1681 or MetaCyc_GI2A_1760_MONOMER.
- CoA + citrate + ATP <-> acetyl-CoA(4-) + oxaloacetate + ADP + phosphate in the intracellular. acetyl-CoA:oxaloacetate C-acetyltransferase [(pro-S)-carboxymethyl-forming, ADP-phosphorylating] (EC 2.3.3.8, 4.1.3.6), encoded by OB2168 or OB2269.
- dihydrolipoylprotein + acetyl-CoA(4-) <-> CoA + [Dihydrolipoyllysine-residue acetyltransferase] S-acetyldihydrolipoyllysine in the intracellular. acetyl-CoA:enzyme N6-(dihydrolipoyl)lysine S-acetyltransferase (EC 2.3.1.12), encoded by OB1414 or OB2875 or OB1412 or OB1413 or OB1415 or OB1867 or OB2876 or OB2877.
- H(+) + CO(2) + reduced ferredoxin + acetyl-CoA(4-) <-> CoA + oxidized ferredoxin + pyruvate in the intracellular. pyruvate:ferredoxin 2-oxidoreductase (CoA-acetylating) (EC 1.2.7.-, 1.2.7.1), encoded by OB1412 or OB1413 or OB1414 or OB1415 or OB1867 or OB2875 or OB2876 or OB2877.
- 2 H(+) + CO(2) + 2 reduced ferredoxin + succinyl-CoA(5-) <-> CoA + 2 oxidized ferredoxin + 2-oxoglutarate in the intracellular. 2-oxoglutarate:ferredoxin oxidoreductase (decarboxylating) (EC 1.2.7.3), encoded by OB1089 or OB1090 or OB1415 or OB1867.
- NAD(+) + isocitrate(3-) <-> NADH(2-) + CO(2) + 2-oxoglutarate in the intracellular. Isocitrate:NAD+ oxidoreductase (decarboxylating) (EC 1.1.1.286, 1.1.1.41), encoded by OB2167.
- H(+) + oxaloacetate + GTP <-> CO(2) + GDP(2-) + phosphoenolpyruvate in the intracellular. GTP:oxaloacetate carboxy-lyase (adding GTP;phosphoenolpyruvate-forming) (EC 4.1.1.32), encoded by OB2315.
- H(+) + CO(2) + phosphoenolpyruvate + IDP <-> ITP(3-) + oxaloacetate in the intracellular. ITP:oxaloacetate carboxy-lyase (adding ITP; phosphoenolpyruvate-forming) (EC 4.1.1.32, 4.1.1.49), encoded by OB2315.
- H(+) + phosphate + IDP + succinyl-CoA(5-) <-> CoA + succinate(2-) + ITP(3-) in the intracellular. Succinate:CoA ligase (IDP-forming) (EC 6.2.1.4), encoded by OB1543 or OB1544.
- ADP + phosphate + succinyl-CoA(5-) <-> CoA + succinate(2-) + ATP in the intracellular. Succinate:CoA ligase (ADP-forming) (EC 6.2.1.4, 6.2.1.5), encoded by OB1543 or OB1544.
- H(+) + CoA + succinate(2-) + GTP <-> GDP(2-) + phosphate + succinyl-CoA(5-) in the intracellular. Succinate:CoA ligase (GDP-forming) (EC 6.2.1.4), encoded by OB1543 or OB1544.
- dihydrolipoylprotein + succinyl-CoA(5-) <-> CoA + [Dihydrolipoyllysine-residue succinyltransferase] S-succinyldihydrolipoyllysine in the intracellular. succinyl-CoA:enzyme N6-(dihydrolipoyl)lysine S-succinyltransferase (EC 2.3.1.61), encoded by OB1090 or OB1089 or OB1415 or OB1867.
- succinate(2-) + Ubiquinone <-> Ubiquinol + fumarate(2-) in the intracellular. Succinate:ubiquinone oxidoreductase (EC 1.3.5.1), encoded by OB2112 or OB2113 or OB2114.
- H2O + fumarate(2-) <-> (S)-malate in the intracellular. (S)-malate hydro-lyase (fumarate-forming) (EC 4.2.1.2), encoded by OB1132 or MetaCyc_GI2A_1208_MONOMER.
- H(+) + NADH(2-) + oxaloacetate <-> NAD(+) + (S)-malate in the intracellular. (S)-malate:NAD+ oxidoreductase (EC 1.1.1.299, 1.1.1.37, 1.1.1.38), encoded by OB2166 or MetaCyc_GI2A_2247_MONOMER or MetaCyc_GI2A_2936_MONOMER.
- H(+) + NADH(2-) + Enzyme N6-(lipoyl)lysine <-> dihydrolipoylprotein + NAD(+) in the intracellular. enzyme N6-(dihydrolipoyl)lysine:NAD+ oxidoreductase (EC 1.8.1.4), encoded by OB1415 or OB1867 or OB1089 or OB1090 or OB1864 or OB1865 or OB1866 or OB1412 or OB1413 or OB1414 or OB2875 or OB2876 or OB2877.
- pyruvate + ATP + bicarbonate <-> H(+) + oxaloacetate + ADP + phosphate in the intracellular. Pyruvate:carbon-dioxide ligase (ADP-forming) (EC 6.4.1.1), encoded by OB1430 or MetaCyc_GI2A_1511_MONOMER.
- H(+) + oxalatosuccinate(3-) + NADPH <-> NADP(+) + isocitrate(3-) in the intracellular. Isocitrate:NADP+ oxidoreductase (EC 1.1.1.42), encoded by OB2167.
- H2O + cis-aconitate(3-) <-> isocitrate(3-) in the intracellular. isocitrate hydro-lyase (cis-aconitate-forming) (EC 4.2.1.3), encoded by OB1681.

Genes: OB1412, OB1413, OB2876, OB2877, OB2281, OB2622, OB2623, OB3237, OB1414, OB1415, OB1867, OB2875, MetaCyc_GI2A_1494_MONOMER, MetaCyc_GI2A_1495_MONOMER, MetaCyc_GI2A_2966_MONOMER, MetaCyc_GI2A_2967_MONOMER, OB1089, OB1090, OB1864, OB1865, OB1866, OB2315, MetaCyc_GI2A_2398_MONOMER, OB1543, OB1544, OB2167, OB1132, MetaCyc_GI2A_1208_MONOMER, OB1681, MetaCyc_GI2A_1760_MONOMER, OB2168, OB2269, MetaCyc_GI2A_2348_MONOMER, OB2166, MetaCyc_GI2A_2247_MONOMER, MetaCyc_GI2A_2936_MONOMER, OB1430, MetaCyc_GI2A_1511_MONOMER, OB2112, OB2113, OB2114

Subsystem: Citrate cycle (TCA cycle)